lane821s003035_bin.1.p (franciscozorrilla/soil_auxo): Nucleotide Metabolism
Organism: an organism or community that the file does not name
4 reactions and 4 genes.
The model file names no subsystems; reactions are grouped by the subsystem or pathway that their identifiers have in BiGG, VMH, KEGG or MetaCyc, so a group may be only a fragment of its pathway.

reaction | equation | compartment | EC | gene rule | PMID
Adenylate kinase (Inorganic triphosphate) | AMP + Inorganic triphosphate ⇌ ADP + Diphosphate | cytosol | 2.7.4.3 | NODE_12_length_58431_cov_29_568821_20 | -
CMP deaminase | CMP + H2O + H+ → Ammonium + UMP | cytosol | 3.5.4.12 | NODE_1_length_1547047_cov_986_860280_544 | -
CTP synthase  NH3 | ATP + Ammonium + UTP → ADP + CTP + 2 H+ + Phosphate | cytosol | 6.3.4.2 | NODE_4_length_442511_cov_1292_584951_21 | -
5-Methylcytosine aminohydrolase | 5-Methylcytosine + H2O + H+ → Ammonium + Thymine | cytosol | 3.5.4.1 | NODE_25_length_14893_cov_105_312163_11 | -